Naphthalene degradation in Ligilactobacillus salivarius
Subsystem of Lactobacillus salivarius strain KLF003 (Tjmoutinho/Lactobacillus), a genome-scale metabolic model of Ligilactobacillus salivarius. It holds 7 reactions and 3 genes.
The model file names no subsystems; reactions are grouped by the subsystem or pathway that their identifiers have in BiGG, VMH, KEGG or MetaCyc, so a group may be only a fragment of its pathway.

1. rxn04723 (rxn04723_c), EC 1.2.1.-
   H2O + NAD + 3-Methylsalicylaldehyde ⇌ NADH + 2 H+ + 3-Methylsalicylate  (cytosol)
   Genes: 1624__SBML_DOTXSBML_DOT__peg_._907

2. (2-naphthyl)methanol:NAD+ oxidoreductase (rxn04736_c), EC 1.1.1.1
   NAD + (2-Naphthyl)methanol ⇌ NADH + H+ + 2-Naphthaldehyde  (cytosol)
   Genes: 1624__SBML_DOTXSBML_DOT__peg_._1065 or 1624__SBML_DOTXSBML_DOT__peg_._967

3. rxn04737 (rxn04737_c), EC 1.2.1.-
   H2O + NAD + 2-Naphthaldehyde ⇌ NADH + 2 H+ + 2-Naphthoic acid  (cytosol)
   Genes: 1624__SBML_DOTXSBML_DOT__peg_._907

4. salicylaldehyde:NAD+ oxidoreductase (rxn02107_c), EC 1.2.1.-, 1.2.1.65
   H2O + NAD + Salicylaldehyde ⇌ NADH + 2 H+ + SALC  (cytosol)
   Genes: 1624__SBML_DOTXSBML_DOT__peg_._907

5. 1-hydroxymethylnaphthalene:NAD+ oxidoreductase (rxn04726_c), EC 1.1.1.1
   NAD + 1-Naphthalenemethanol ⇌ NADH + H+ + 1-Naphthaldehyde  (cytosol)
   Genes: 1624__SBML_DOTXSBML_DOT__peg_._1065 or 1624__SBML_DOTXSBML_DOT__peg_._967

6. rxn04727 (rxn04727_c), EC 1.2.1.-
   H2O + NAD + 1-Naphthaldehyde ⇌ NADH + 2 H+ + 1-Naphthoic acid  (cytosol)
   Genes: 1624__SBML_DOTXSBML_DOT__peg_._907

7. rxn04744 (rxn04744_c), EC 1.2.1.-
   H2O + NAD + 4-Hydroxymethylsalicylaldehyde ⇌ NADH + 2 H+ + 4-Hydroxymethylsalicylate  (cytosol)
   Genes: 1624__SBML_DOTXSBML_DOT__peg_._907

Genes: 1624__SBML_DOTXSBML_DOT__peg_._907, 1624__SBML_DOTXSBML_DOT__peg_._1065, 1624__SBML_DOTXSBML_DOT__peg_._967